One subsystem of blankName (saracardoso/Metabolic_Models), a genome-scale metabolic model of Homo sapiens: 12 reactions and 6 genes.

1. MAR02281, EC 1.14.19.1
   H+ + myristoyl-CoA + NADPH + O2 -> (9E)-tetradecenoyl-CoA + 2 H2O + NADP+  (cytosol)
   Genes: SCD or SCD5 Closed in the default model.

2. MAR02282, EC 1.14.19.1
   H+ + myristoyl-CoA + NADPH + O2 -> (7Z)-tetradecenoyl-CoA + 2 H2O + NADP+  (cytosol)
   Genes: SCD or SCD5

3. MAR02284, EC 1.14.19.1
   H+ + myristoyl-CoA + NADPH + O2 -> 5-tetradecenoyl-CoA + 2 H2O + NADP+  (cytosol)
   Genes: SCD or SCD5

4. MAR02286, EC 1.14.19.1
   H+ + NADPH + O2 + palmitoyl-CoA -> 2 H2O + NADP+ + palmitoleoyl-CoA  (cytosol)
   Genes: SCD or SCD5 Closed in the default model.

5. MAR02287, EC 1.14.19.1
   H+ + NADPH + O2 + palmitoyl-CoA -> 7-hexadecenoyl-CoA + 2 H2O + NADP+  (cytosol)
   Genes: SCD or SCD5 Closed in the default model.

6. MAR02292, EC 1.14.19.1
   H+ + NADPH + O2 + stearoyl-CoA -> (13Z)-octadecenoyl-CoA + 2 H2O + NADP+  (cytosol)
   Genes: SCD or SCD5 Closed in the default model.

7. MAR02293, EC 1.14.19.1
   H+ + NADPH + O2 + stearoyl-CoA -> cis-vaccenoyl-CoA + 2 H2O + NADP+  (cytosol)
   Genes: SCD or SCD5

8. MAR02294, EC 1.14.19.1
   H+ + NADPH + O2 + stearoyl-CoA -> 2 H2O + NADP+ + oleoyl-CoA  (cytosol)
   Genes: SCD or SCD5 or FADS6 Closed in the default model.

9. MAR02359, EC 1.14.19.-
   H+ + NADPH + O2 + oleoyl-CoA -> (6Z,9Z)-octadecadienoyl-CoA + 2 H2O + NADP+  (cytosol)
   Genes: FADS2 or FADS1 or FADS3 Closed in the default model.

10. MAR02295, EC 1.14.19.1
   H+ + NADPH + O2 + stearoyl-CoA -> (9E)-octadecenoyl-CoA + 2 H2O + NADP+  (cytosol)
   Genes: SCD or SCD5 Closed in the default model.

11. MAR02296, EC 1.14.19.1
   H+ + NADPH + O2 + stearoyl-CoA -> (7Z)-octadecenoyl-CoA + 2 H2O + NADP+  (cytosol)
   Genes: SCD or SCD5

12. MAR02365, EC 1.14.19.-
   (8Z,11Z)-eicosadienoyl-CoA + H+ + NADPH + O2 -> (5Z,8Z,11Z)-eicosatrienoyl-CoA + 2 H2O + NADP+  (cytosol)
   Genes: FADS2 or FADS1 or FADS3

Subsystem: Fatty acid desaturation (even-chain)